Lactobacillus delbrueckii subsp. indicus DSM 15996 (Tjmoutinho/Lactobacillus): Reactions with no subsystem (part 1 of 2)
Organism: Lactobacillus delbrueckii subsp. indicus DSM 15996
262 reactions and 182 genes.

reaction | equation | compartment | EC | gene rule | PMID
N-Acyl-L-aspartate amidohydrolase | H2O + N-Acyl-L-aspartate ⇌ L-Aspartate + Carboxylic acid | cytosol | 3.5.1.15 | 1423824_._3_._peg_._1893 | -
aminopeptidase | H2O + gly-asp-L ⇌ Glycine + L-Aspartate | cytosol | 3.4.13.18 | 1423824_._3_._peg_._1028 or 1423824_._3_._peg_._1107 | -
Gly-Phe aminopeptidase | H2O + Gly-Phe ⇌ Glycine + L-Phenylalanine | cytosol | 3.4.11.2 | 1423824_._3_._peg_._1028 or 1423824_._3_._peg_._1107 | -
aminopeptidase | H2O + L-alanylglycine ⇌ Glycine + L-Alanine | cytosol | 3.4.13.18 | 1423824_._3_._peg_._1028 or 1423824_._3_._peg_._1107 | -
Gly-Try aminopeptidase | H2O + Gly-Tyr ⇌ Glycine + L-Tyrosine | cytosol | 3.4.11.2 | 1423824_._3_._peg_._1028 or 1423824_._3_._peg_._1107 | -
aminopeptidase | H2O + Gly-Gln ⇌ Glycine + L-Glutamine | cytosol | 3.4.13.18 | 1423824_._3_._peg_._1028 or 1423824_._3_._peg_._1107 | -
Gly-Cys aminopeptidase | H2O + Gly-Cys ⇌ Glycine + L-Cysteine | cytosol | 3.4.11.2 | 1423824_._3_._peg_._1028 or 1423824_._3_._peg_._1107 | -
methionyl aminopeptidase | H2O + gly-glu-L ⇌ L-Glutamate + Glycine | cytosol | - | 1423824_._3_._peg_._1028 or 1423824_._3_._peg_._1107 | -
10-Formyltetrahydrofolate:L-glutamate ligase (ADP-forming) | ATP + L-Glutamate + 10-Formyltetrahydrofolate → ADP + Phosphate + H+ + 10-Formyl-THF-L-glutamate | cytosol | 6.3.2.12, 6.3.2.17 | (1423824_._3_._peg_._1242 or 1423824_._3_._peg_._961) and (1423824_._3_._peg_._1242 or 1423824_._3_._peg_._961) | -
methionyl aminopeptidase | H2O + ala-L-glu-L ⇌ L-Glutamate + L-Alanine | cytosol | - | 1423824_._3_._peg_._1028 or 1423824_._3_._peg_._1107 | -
ATP:L-glutamate 1-phosphotransferase | ATP + L-Glutamate + H+ ⇌ ADP + L-Glutamyl 1-phosphate | cytosol | 2.7.2.13 | 1423824_._3_._peg_._56 | -
GramPositiveBiomass auto biomass | 41.2914 ATP + 0.00793966 NAD + 0.00793966 NADP + 0.00793966 CoA + 0.00793966 FAD + 0.00793966 Pyridoxal phosphate + 0.00793966 S-Adenosyl-L-methionine + 0.261005 L-Glutamate + 0.00793966 Heme + 0.00793966 Mn2+ + 0.409331 Glycine + 0.00793966 Zn2+ + 0.267561 L-Alanine + 0.0424026 GTP + 0.323695 L-Lysine + 0.148326 L-Aspartate + 0.00793966 GSH + 0.00793966 Sulfate + 0.193398 L-Arginine + 0.0261242 CTP + 0.261005 L-Glutamine + 0.216753 L-Serine + 0.00793966 TPP + 0.00793966 Cu2+ + 0.113498 L-Methionine + 0.0282247 UTP + 0.00793966 Ca2+ + 0.0544956 L-Tryptophan + 0.176189 L-Phenylalanine + 41.257 H+ + 0.11104 L-Tyrosine + 0.056954 L-Cysteine + 0.00793966 Tetrahydrofolate + 0.00793966 Cl- + 0.34746 L-Leucine + 0.0135523 dATP + 0.00793966 Putrescine + 0.0819482 L-Histidine + 0.161028 L-Proline + 0.148326 L-Asparagine + 0.00793966 Co2+ + 0.307716 L-Valine + 0.186842 L-Threonine + 0.00793966 Calomide + 0.00793966 10-Formyltetrahydrofolate + 0.00793966 K+ + 0.00793966 Riboflavin + 0.0133212 dGTP + 0.00793966 Mg + 0.00793966 Spermidine + 0.270429 L-Isoleucine + 0.00793966 5-Methyltetrahydrofolate + 0.0133212 dCTP + 0.0135523 TTP + 0.00793966 Siroheme + 0.00180606 Bactoprenyl diphosphate + 0.00793966 Fe2+ + 0.00793966 fe3 + 0.00180606 tcam + 0.00793966 ACP + 0.00793966 2-Demethylmenaquinone 8 + 0.00793966 Menaquinone 8 + 0.00858713 phosphatidylethanolamine dioctadecanoyl + 0.00858713 Phosphatidylglycerol dioctadecanoyl + 0.00793966 Ubiquinone-8 + 0.00180606 Peptidoglycan polymer (n subunits) + 0.00180606 glycerol teichoic acid (n=45), linked, unsubstituted + 0.00180606 glycerol teichoic acid (n=45), linked, D-ala substituted + 0.00180606 glycerol teichoic acid (n=45), linked, glucose substituted + 0.00858713 Diisoheptadecanoylphosphatidylethanolamine + 0.00858713 Dianteisoheptadecanoylphosphatidylethanolamine + 0.00858713 Diisoheptadecanoylphosphatidylglycerol + 0.00858713 Dianteisoheptadecanoylphosphatidylglycerol + 0.00180606 Stearoyllipoteichoic acid (n=24), linked, unsubstituted + 0.00180606 Isoheptadecanoyllipoteichoic acid (n=24), linked, unsubstituted + 0.00180606 Anteisoheptadecanoyllipoteichoic acid (n=24), linked, unsubstituted + 0.00180606 Stearoyllipoteichoic acid (n=24), linked, glucose substituted + 0.00180606 Isoheptadecanoyllipoteichoic acid (n=24), linked, glucose substituted + 0.00180606 Anteisoheptadecanoyllipoteichoic acid (n=24), linked, glucose substituted + 0.00180606 Stearoyllipoteichoic acid (n=24), linked, N-acetyl-D-glucosamine + 0.00180606 Isoheptadecanoyllipoteichoic acid (n=24), linked, N-acetyl-D-glucosamine + 0.00180606 Anteisoheptadecanoyllipoteichoic acid (n=24), linked, N-acetyl-D-glucosamine + 0.00180606 Stearoyllipoteichoic acid (n=24), linked, D-alanine substituted + 0.00180606 Isoheptadecanoyllipoteichoic acid (n=24), linked, D-alanine substituted + 0.00180606 Anteisoheptadecanoyllipoteichoic acid (n=24), linked, D-alanine substituted + 0.00858713 Stearoylcardiolipin (B. subtilis) + 0.00858713 Isoheptadecanoylcardiolipin (B. subtilis) + 0.00858713 Anteisoheptadecanoylcardiolipin (B. subtilis) + Protein biosynthesis + DNA replication + RNA transcription → 45.354 H2O + 41.257 ADP + 41.2491 Phosphate + 0.184893 PPi + 0.00793966 Dimethylbenzimidazole + 0.00793966 Cobinamide + Biomass + 0.00793966 apo-ACP + 0.00722423 Peptidoglycan polymer (n-1 subunits) | cytosol | - | - | -
Peptidoglycan subunit synthesis | Undecaprenyl-diphospho-N-acetylmuramoyl--N-acetylglucosamine-L-ala-D-glu-meso-2-6-diaminopimeloyl-D-ala-D-ala + Peptidoglycan polymer (n-1 subunits) ⇌ Bactoprenyl diphosphate + Peptidoglycan polymer (n subunits) | cytosol | - | 1423824_._3_._peg_._1532 or 1423824_._3_._peg_._920 | -
Teichoic acid (D-alanine substituted) export | Prenol-45n teichoic acid-alanine substituted + Peptidoglycan polymer (n-1 subunits) → H+ + Undecaprenylphosphate + glycerol teichoic acid (n=45), linked, D-ala substituted | cytosol | 3.6.3.40 | - | -
Teichoic acid (glucose substituted) export | Prenol-45n teichoic acid-glucose substituted + Peptidoglycan polymer (n-1 subunits) → H+ + Undecaprenylphosphate + glycerol teichoic acid (n=45), linked, glucose substituted | cytosol | 3.6.3.40 | - | -
Teichoic acid (unsubstituted) export | Prenol-45n teichoic acid + Peptidoglycan polymer (n-1 subunits) → H+ + Undecaprenylphosphate + glycerol teichoic acid (n=45), linked, unsubstituted | cytosol | 3.6.3.40 | - | -
methionyl aminopeptidase | H2O + ala-L-Thr-L ⇌ L-Alanine + L-Threonine | cytosol | - | 1423824_._3_._peg_._1028 or 1423824_._3_._peg_._1107 | -
aminopeptidase | H2O + Ala-Gln ⇌ L-Alanine + L-Glutamine | cytosol | 3.4.13.18 | 1423824_._3_._peg_._1028 or 1423824_._3_._peg_._1107 | -
aminopeptidase | H2O + ala-L-asp-L ⇌ L-Alanine + L-Aspartate | cytosol | 3.4.13.18 | 1423824_._3_._peg_._1028 or 1423824_._3_._peg_._1107 | -
aminopeptidase | H2O + Ala-His ⇌ L-Alanine + L-Histidine | cytosol | 3.4.13.18 | 1423824_._3_._peg_._1028 or 1423824_._3_._peg_._1107 | -
methionyl aminopeptidase | H2O + H+ + met-L-ala-L ⇌ L-Alanine + L-Methionine | cytosol | - | 1423824_._3_._peg_._1028 or 1423824_._3_._peg_._1107 | -
aminopeptidase | H2O + Gly-Met ⇌ Glycine + L-Methionine | cytosol | 3.4.13.18 | 1423824_._3_._peg_._1028 or 1423824_._3_._peg_._1107 | -
Gly-Leu aminopeptidase | H2O + Gly-Leu ⇌ Glycine + L-Leucine | cytosol | 3.4.11.2 | 1423824_._3_._peg_._1028 or 1423824_._3_._peg_._1107 | -
Glycodeoxycholate amidohydrolase | H2O + Glycodeoxycholate ⇌ Glycine + Deoxycholate | cytosol | 3.5.1.24 | 1423824_._3_._peg_._1863 or 1423824_._3_._peg_._350 | -
methionyl aminopeptidase | H2O + gly-asn-L ⇌ Glycine + L-Asparagine | cytosol | - | 1423824_._3_._peg_._1028 or 1423824_._3_._peg_._1107 | -
Taurodeoxycholate amidohydrolase | H2O + Taurodeoxycholate ⇌ Taurine + Deoxycholate | cytosol | 3.5.1.24 | 1423824_._3_._peg_._1863 or 1423824_._3_._peg_._350 | -
thiazole phosphate synthesis | ATP + L-Tyrosine + L-Cysteine + 1-deoxy-D-xylulose5-phosphate → H2O + CO2 + PPi + AMP + L-Alanine + 2 H+ + 4-Methyl-5--2-phosphoethyl-thiazole + 4-Hydroxy-benzylalcohol | cytosol | - | 1423824_._3_._peg_._1216 | -
O-Acylcarnitine acylhydrolase | H2O + O-Acylcarnitine ⇌ Carboxylic acid + H+ + Carnitine | cytosol | 3.1.1.28 | 1423824_._3_._peg_._16 | -
rxn07056 | H2O + Amide ⇌ NH3 + Carboxylic acid | cytosol | 3.5.1.1, 3.5.1.12, 3.5.1.19 | 1423824_._3_._peg_._868 | -
isohexadecanoyl-lipoteichoic acid synthesis (n=24), linked, unsubstituted | 24 CDPglycerol + Diglucosyl-1,2 diisohexadecanoylglycerol ⇌ 24 CMP + 24 H+ + Isohexadecanoyllipoteichoic acid (n=24), linked, unsubstituted | cytosol | 2.7.8.12 | 1423824_._3_._peg_._334 | -
isohexadecanoyl-lipoteichoic acid synthesis (n=24), unlinked, D-alanine substituted | 24 ATP + 24 D-Alanine + Isohexadecanoyllipoteichoic acid (n=24), linked, unsubstituted → 24 PPi + 24 AMP + 48 H+ + Isohexadecanoyllipoteichoic acid (n=24), linked, D-alanine substituted | cytosol | - | 1423824_._3_._peg_._716 | -
isohexadecanoyl-lipoteichoic acid synthesis (n=24), linked, glucose substituted | 24 UDP-glucose + Isohexadecanoyllipoteichoic acid (n=24), linked, unsubstituted ⇌ 24 UDP + Isohexadecanoyllipoteichoic acid (n=24), linked, glucose substituted | cytosol | 2.4.1.52 | 1423824_._3_._peg_._337 | -
[Acyl-carrier-protein] acetyltransferase | CoA + Myristoyl-ACP ⇌ Myristoyl-CoA + ACP | cytosol | - | 1423824_._3_._peg_._437 | -
stearyl-ACP:[acyl-carrier-protein] transferase | CoA + H+ + Octodecanoyl-ACP ⇌ strcoa + ACP | cytosol | 2.3.1.3 | 1423824_._3_._peg_._437 | -
13-methyl-tetra-decanoyl-ACP:[acyl-carrier-protein] transferase | CoA + 2 H+ + 13-methyl-tetra-decanoyl-ACP ⇌ fa3coa + ACP | cytosol | 2.3.1.0 | 1423824_._3_._peg_._437 | -
2-methylbutanoyl-CoA:[acyl-carrier-protein] transferase | 2-Methylbutyryl-CoA + ACP ⇌ CoA + H+ + 2-methylbutyryl-ACP | cytosol | 2.3.1.0 | 1423824_._3_._peg_._437 | -
4-methyl-3-oxo-hexanoyl-ACP:malonyl-[acyl-carrier-protein] C-acyltransferase (decarboxylating) | Malonyl-acyl-carrierprotein- + 2-methylbutyryl-ACP → CO2 + ACP + 4-methyl-3-oxo-hexanoyl-ACP | cytosol | 2.3.1.0 | 1423824_._3_._peg_._435 and 1423824_._3_._peg_._439 | -
2-methylpropionyl-CoA:[acyl-carrier-protein] transferase | Isobutyryl-CoA + ACP ⇌ CoA + H+ + isobutyryl-ACP | cytosol | 2.3.1.0 | 1423824_._3_._peg_._437 | -
2-methylpropionyl-ACP:malonyl-[acyl-carrier-protein] C-acyltransferase (decarboxylating) | Malonyl-acyl-carrierprotein- + isobutyryl-ACP → CO2 + ACP + 4-methyl-3-oxo-pentanoyl-ACP | cytosol | 2.3.1.0 | 1423824_._3_._peg_._435 and 1423824_._3_._peg_._439 | -
14-methyl-hexa-decanoyl-ACP:[acyl-carrier-protein] transferase | CoA + 2 H+ + 14-methyl-hexa-decanoyl-ACP ⇌ fa12coa + ACP | cytosol | 2.3.1.0 | 1423824_._3_._peg_._437 | -
anteisoheptadecanoyl-glycerol-3-phosphate O-acyltransferase | Glycerol-3-phosphate + fa12coa → CoA + 1-anteisoheptadecanoyl-sn-glycerol 3-phosphate | cytosol | 2.3.1.15 | - | -
anteisoheptadecanoyl-1-acylglycerol-3-phosphate O-acyltransferase | fa12coa + 1-anteisoheptadecanoyl-sn-glycerol 3-phosphate → CoA + H+ + 1,2-dianteisoheptadecanoyl-sn-glycerol 3-phosphate | cytosol | 2.3.1.51 | - | -
anteisoheptadecanoyl-phosphatidate cytidylyltransferase | CTP + 1,2-dianteisoheptadecanoyl-sn-glycerol 3-phosphate ⇌ PPi + H+ + CDP-1,2-dianteisoheptadecanoylglycerol | cytosol | 2.7.7.41 | 1423824_._3_._peg_._1616 | -
anteisoheptadecanoyl-CDPdiacylglycerol:sn-glycerol-3-phosphate 3-phosphatidyltransferase | Glycerol-3-phosphate + CDP-1,2-dianteisoheptadecanoylglycerol ⇌ CMP + Dianteisoheptadecanoylphosphatidylglycerophosphate | cytosol | 2.7.8.5 | 1423824_._3_._peg_._26 | -
anteisoheptadecanoyl-Phosphatidylglycerophosphate phosphohydrolase | H2O + Dianteisoheptadecanoylphosphatidylglycerophosphate → Phosphate + H+ + Dianteisoheptadecanoylphosphatidylglycerol | cytosol | 3.1.3.27 | - | -
anteisoheptadecanoyl-cardiolipin synthase | 2 Dianteisoheptadecanoylphosphatidylglycerol → Glycerol + Anteisoheptadecanoylcardiolipin (B. subtilis) | cytosol | - | - | -
Glycerophosphodiester phosphodiesterase (Glycerophosphoglycerol) | H2O + Glycerophosphoglycerol ⇌ H+ + Glycerol-3-phosphate + Glycerol | cytosol | 3.1.4.46 | 1423824_._3_._peg_._171 or 1423824_._3_._peg_._174 | -
isopentadecanoyl-CDPdiacylglycerol:sn-glycerol-3-phosphate 3-phosphatidyltransferase | Glycerol-3-phosphate + CDP-1,2-diisopentadecanoylglycerol ⇌ CMP + Diisopentadecanoylphosphatidylglycerophosphate | cytosol | 2.7.8.5 | 1423824_._3_._peg_._26 | -
anteisopentadecanoyl-CDPdiacylglycerol:sn-glycerol-3-phosphate 3-phosphatidyltransferase | Glycerol-3-phosphate + CDP-1,2-dianteisopentadecanoylglycerol ⇌ CMP + Dianteisopentadecanoylphosphatidylglycerophosphate | cytosol | 2.7.8.5 | 1423824_._3_._peg_._26 | -
Phosphatidylglycerol synthase (n-C16:0) | Glycerol-3-phosphate + CDP-1,2-dihexadecanoylglycerol ⇌ CMP + Phosphatidylglycerophosphate dihexadecanoyl | cytosol | 2.7.8.5 | 1423824_._3_._peg_._26 | -
Phosphatidylglycerol synthase (n-C18:1) | Glycerol-3-phosphate + CDP-1,2-dioctadec-11-enoylglycerol ⇌ CMP + Phosphatidylglycerophosphate dioctadec-11-enoyl | cytosol | 2.7.8.5 | 1423824_._3_._peg_._26 | -
isohexadecanoyl-CDPdiacylglycerol:sn-glycerol-3-phosphate 3-phosphatidyltransferase | Glycerol-3-phosphate + CDP-1,2-diisohexadecanoylglycerol ⇌ CMP + Diisohexadecanoylphosphatidylglycerophosphate | cytosol | 2.7.8.5 | 1423824_._3_._peg_._26 | -
Phosphatidylglycerol synthase (n-C18:0) | Glycerol-3-phosphate + CDP-1,2-dioctadecanoylglycerol ⇌ CMP + Phosphatidylglycerophosphate dioctadecanoyl | cytosol | 2.7.8.5 | 1423824_._3_._peg_._26 | -
Phosphatidylglycerol synthase (n-C14:1) | Glycerol-3-phosphate + CDP-1,2-ditetradec-7-enoylglycerol ⇌ CMP + Phosphatidylglycerophosphate ditetradec-7-enoyl | cytosol | 2.7.8.5 | 1423824_._3_._peg_._26 | -
Phosphatidylglycerol synthase (n-C14:0) | Glycerol-3-phosphate + CDP-1,2-ditetradecanoylglycerol ⇌ CMP + Phosphatidylglycerophosphate ditetradecanoyl | cytosol | 2.7.8.5 | 1423824_._3_._peg_._26 | -
isoheptadecanoyl-CDPdiacylglycerol:sn-glycerol-3-phosphate 3-phosphatidyltransferase | Glycerol-3-phosphate + CDP-1,2-diisoheptadecanoylglycerol ⇌ CMP + Diisoheptadecanoylphosphatidylglycerophosphate | cytosol | 2.7.8.5 | 1423824_._3_._peg_._26 | -
isoheptadecanoyl-Phosphatidylglycerophosphate phosphohydrolase | H2O + Diisoheptadecanoylphosphatidylglycerophosphate → Phosphate + H+ + Diisoheptadecanoylphosphatidylglycerol | cytosol | 3.1.3.27 | - | -
isoheptadecanoyl-cardiolipin synthase | 2 Diisoheptadecanoylphosphatidylglycerol → Glycerol + Isoheptadecanoylcardiolipin (B. subtilis) | cytosol | - | - | -
isotetradecanoyl-CDPdiacylglycerol:sn-glycerol-3-phosphate 3-phosphatidyltransferase | Glycerol-3-phosphate + CDP-1,2-diisotetradecanoylglycerol ⇌ CMP + Diisotetradecanoylphosphatidylglycerophosphate | cytosol | 2.7.8.5 | 1423824_._3_._peg_._26 | -
Phosphatidylglycerol synthase (n-C12:0) | Glycerol-3-phosphate + CDP-1,2-didodecanoylglycerol ⇌ CMP + Phosphatidylglycerophosphate didodecanoyl | cytosol | 2.7.8.5 | 1423824_._3_._peg_._26 | -
Phosphatidylglycerol synthase (n-C16:1) | Glycerol-3-phosphate + CDP-1,2-dihexadec-9-enoylglycerol ⇌ CMP + Phosphatidylglycerophosphate dihexadec-9-enoyl | cytosol | 2.7.8.5 | 1423824_._3_._peg_._26 | -
Lysophospholipase L2 (2-acylglycerophosphotidate, n-C18:0) | 2 H+ + Glycerol-3-phosphate + ocdca → H2O + 2-octadecanoyl-sn-glycerol 3-phosphate | cytosol | 3.1.1.5 | - | -
Phospholipase A1 (phosphatidate, n-C18:0) (periplasm) | H+ + ocdca + 2-octadecanoyl-sn-glycerol 3-phosphate → H2O + 1,2-dioctadecanoyl-sn-glycerol 3-phosphate | cytosol | 3.1.1.32 | - | -
CDP-diacylglycerol synthetase (n-C18:0) | CTP + 1,2-dioctadecanoyl-sn-glycerol 3-phosphate ⇌ PPi + H+ + CDP-1,2-dioctadecanoylglycerol | cytosol | 2.7.7.41 | 1423824_._3_._peg_._1616 | -
diacylglycerol kinase (n-C18:0) | ADP + 1,2-dioctadecanoyl-sn-glycerol 3-phosphate → ATP + 1,2-Diacyl-sn-glycerol dioctadecanoyl | cytosol | 2.7.1.107 | - | -
stearoyl-UDP-glucosyltransferase (monoglucosyl) | UDP-glucose + 1,2-Diacyl-sn-glycerol dioctadecanoyl → UDP + Monoglucosyl-1,2 distearoylglycerol | cytosol | - | - | -
stearoyl-UDP-glucosyltransferase (diglucosyl) | UDP-glucose + Monoglucosyl-1,2 distearoylglycerol → UDP + Diglucosyl-1,2 distearoylglycerol | cytosol | - | - | -
stearoyl-lipoteichoic acid synthesis (n=24), linked, unsubstituted | 24 CDPglycerol + Diglucosyl-1,2 distearoylglycerol ⇌ 24 CMP + 24 H+ + Stearoyllipoteichoic acid (n=24), linked, unsubstituted | cytosol | 2.7.8.12 | 1423824_._3_._peg_._334 | -
stearoyl-lipoteichoic acid synthesis (n=24), linked, glucose substituted | 24 UDP-glucose + Stearoyllipoteichoic acid (n=24), linked, unsubstituted ⇌ 24 UDP + Stearoyllipoteichoic acid (n=24), linked, glucose substituted | cytosol | 2.4.1.52 | 1423824_._3_._peg_._337 | -
stearoyl-lipoteichoic acid synthesis (n=24), unlinked, D-alanine substituted | 24 ATP + 24 D-Alanine + Stearoyllipoteichoic acid (n=24), linked, unsubstituted → 24 PPi + 24 AMP + 48 H+ + Stearoyllipoteichoic acid (n=24), linked, D-alanine substituted | cytosol | - | 1423824_._3_._peg_._716 | -
stearoyl-lipoteichoic acid synthesis (n=24), linked, N-acetylglucosamine substituted | 24 UDP-N-acetylglucosamine + Stearoyllipoteichoic acid (n=24), linked, unsubstituted → 24 UDP + Stearoyllipoteichoic acid (n=24), linked, N-acetyl-D-glucosamine | cytosol | 2.7.8.- | - | -
isoheptadecanoyl-glycerol-3-phosphate O-acyltransferase | Glycerol-3-phosphate + fa11coa → CoA + 1-isoheptadecanoyl-sn-glycerol 3-phosphate | cytosol | 2.3.1.15 | - | -
isoheptadecanoyl-1-acylglycerol-3-phosphate O-acyltransferase | fa11coa + 1-isoheptadecanoyl-sn-glycerol 3-phosphate → CoA + H+ + 1,2-diisoheptadecanoyl-sn-glycerol 3-phosphate | cytosol | 2.3.1.51 | - | -
isoheptadecanoyl-phosphatidate cytidylyltransferase | CTP + 1,2-diisoheptadecanoyl-sn-glycerol 3-phosphate ⇌ PPi + H+ + CDP-1,2-diisoheptadecanoylglycerol | cytosol | 2.7.7.41 | 1423824_._3_._peg_._1616 | -
isoheptadecanoyl-CDPdiacylglycerol-serine O-phosphatidyltransferase | L-Serine + CDP-1,2-diisoheptadecanoylglycerol → CMP + 2 H+ + Diisoheptadecanoylphosphatidylserine | cytosol | 2.7.8.8 | - | -
isoheptadecanoyl-phosphatidylserine decarboxylase | 2 H+ + Diisoheptadecanoylphosphatidylserine → CO2 + Diisoheptadecanoylphosphatidylethanolamine | cytosol | 4.1.1.65 | - | -
isoheptadecanoyl-Diacylglycerol kinase | ADP + 1,2-diisoheptadecanoyl-sn-glycerol 3-phosphate → ATP + 1,2-Diisoheptadecanoyl-sn-glycerol | cytosol | 2.7.1.107 | - | -
isoheptadecanoyl-UDP-glucosyltransferase (monoglucosyl) | UDP-glucose + 1,2-Diisoheptadecanoyl-sn-glycerol → UDP + Monoglucosyl-1,2 diisoheptadecanoylglycerol | cytosol | - | - | -
isoheptadecanoyl-UDP-glucosyltransferase (diglucosyl) | UDP-glucose + Monoglucosyl-1,2 diisoheptadecanoylglycerol → UDP + Diglucosyl-1,2 diisoheptadecanoylglycerol | cytosol | - | - | -
isoheptadecanoyl-lipoteichoic acid synthesis (n=24), linked, unsubstituted | 24 CDPglycerol + Diglucosyl-1,2 diisoheptadecanoylglycerol ⇌ 24 CMP + 24 H+ + Isoheptadecanoyllipoteichoic acid (n=24), linked, unsubstituted | cytosol | 2.7.8.12 | 1423824_._3_._peg_._334 | -
isoheptadecanoyl-lipoteichoic acid synthesis (n=24), linked, glucose substituted | 24 UDP-glucose + Isoheptadecanoyllipoteichoic acid (n=24), linked, unsubstituted ⇌ 24 UDP + Isoheptadecanoyllipoteichoic acid (n=24), linked, glucose substituted | cytosol | 2.4.1.52 | 1423824_._3_._peg_._337 | -
isoheptadecanoyl-lipoteichoic acid synthesis (n=24), unlinked, D-alanine substituted | 24 ATP + 24 D-Alanine + Isoheptadecanoyllipoteichoic acid (n=24), linked, unsubstituted → 24 PPi + 24 AMP + 48 H+ + Isoheptadecanoyllipoteichoic acid (n=24), linked, D-alanine substituted | cytosol | - | 1423824_._3_._peg_._716 | -
isoheptadecanoyl-lipoteichoic acid synthesis (n=24), linked, N-acetylglucosamine substituted | 24 UDP-N-acetylglucosamine + Isoheptadecanoyllipoteichoic acid (n=24), linked, unsubstituted → 24 UDP + Isoheptadecanoyllipoteichoic acid (n=24), linked, N-acetyl-D-glucosamine | cytosol | 2.7.8.- | - | -
anteisoheptadecanoyl-CDPdiacylglycerol-serine O-phosphatidyltransferase | L-Serine + CDP-1,2-dianteisoheptadecanoylglycerol → CMP + 2 H+ + Dianteisoheptadecanoylphosphatidylserine | cytosol | 2.7.8.8 | - | -
anteisoheptadecanoyl-phosphatidylserine decarboxylase | 2 H+ + Dianteisoheptadecanoylphosphatidylserine → CO2 + Dianteisoheptadecanoylphosphatidylethanolamine | cytosol | 4.1.1.65 | - | -
anteisoheptadecanoyl-Diacylglycerol kinase | ADP + 1,2-dianteisoheptadecanoyl-sn-glycerol 3-phosphate → ATP + 1,2-Dianteisoheptadecanoyl-sn-glycerol | cytosol | 2.7.1.107 | - | -
anteisoheptadecanoyl-UDP-glucosyltransferase (monoglucosyl) | UDP-glucose + 1,2-Dianteisoheptadecanoyl-sn-glycerol → UDP + Monoglucosyl-1,2 dianteisoheptadecanoylglycerol | cytosol | - | - | -
anteisoheptadecanoyl-UDP-glucosyltransferase (diglucosyl) | UDP-glucose + Monoglucosyl-1,2 dianteisoheptadecanoylglycerol → UDP + Diglucosyl-1,2 dianteisoheptadecanoylglycerol | cytosol | - | - | -
anteisoheptadecanoyl-lipoteichoic acid synthesis (n=24), linked, unsubstituted | 24 CDPglycerol + Diglucosyl-1,2 dianteisoheptadecanoylglycerol ⇌ 24 CMP + 24 H+ + Anteisoheptadecanoyllipoteichoic acid (n=24), linked, unsubstituted | cytosol | 2.7.8.12 | 1423824_._3_._peg_._334 | -
anteisoheptadecanoyl-lipoteichoic acid synthesis (n=24), linked, glucose substituted | 24 UDP-glucose + Anteisoheptadecanoyllipoteichoic acid (n=24), linked, unsubstituted ⇌ 24 UDP + Anteisoheptadecanoyllipoteichoic acid (n=24), linked, glucose substituted | cytosol | 2.4.1.52 | 1423824_._3_._peg_._337 | -
anteisoheptadecanoyl-lipoteichoic acid synthesis (n=24), unlinked, D-alanine substituted | 24 ATP + 24 D-Alanine + Anteisoheptadecanoyllipoteichoic acid (n=24), linked, unsubstituted → 24 PPi + 24 AMP + 48 H+ + Anteisoheptadecanoyllipoteichoic acid (n=24), linked, D-alanine substituted | cytosol | - | 1423824_._3_._peg_._716 | -
anteisoheptadecanoyl-lipoteichoic acid synthesis (n=24), linked, N-acetylglucosamine substituted | 24 UDP-N-acetylglucosamine + Anteisoheptadecanoyllipoteichoic acid (n=24), linked, unsubstituted → 24 UDP + Anteisoheptadecanoyllipoteichoic acid (n=24), linked, N-acetyl-D-glucosamine | cytosol | 2.7.8.- | - | -
12-methyl-tetra-decanoyl-ACP:[acyl-carrier-protein] transferase | CoA + 2 H+ + 12-methyl-tetra-decanoyl-ACP ⇌ fa4coa + ACP | cytosol | 2.3.1.0 | 1423824_._3_._peg_._437 | -
12-methyl-tridecanoyl-ACP:[acyl-carrier-protein] transferase | CoA + 2 H+ + 12-methyl-tridecanoyl-ACP ⇌ fa1coa + ACP | cytosol | 2.3.1.0 | 1423824_._3_._peg_._437 | -
15-methyl-hexa-decanoyl-ACP:[acyl-carrier-protein] transferase | CoA + 2 H+ + 15-methyl-hexa-decanoyl-ACP ⇌ fa11coa + ACP | cytosol | 2.3.1.0 | 1423824_._3_._peg_._437 | -
14-methyl-pentadecanoyl-ACP:[acyl-carrier-protein] transferase | CoA + 2 H+ + 14-methyl-pentadecanoyl-ACP ⇌ fa6coa + ACP | cytosol | 2.3.1.0 | 1423824_._3_._peg_._437 | -
3-methylbutanoyl-CoA:[acyl-carrier-protein] transferase | Isovaleryl-CoA + ACP ⇌ CoA + H+ + isovaleryl-ACP | cytosol | 2.3.1.0 | 1423824_._3_._peg_._437 | -
3-methylbutanoyl-ACP:malonyl-[acyl-carrier-protein] C-acyltransferase (decarboxylating) | Malonyl-acyl-carrierprotein- + isovaleryl-ACP → CO2 + ACP + 5-methyl-3-oxo-hexanoyl-ACP | cytosol | 2.3.1.0 | 1423824_._3_._peg_._435 and 1423824_._3_._peg_._439 | -
5-methyl-3-oxo-hexanoyl-ACP:NADP+ oxidoreductase | NADPH + H+ + 5-methyl-3-oxo-hexanoyl-ACP → NADP + 5-methyl-3-hydroxy-hexanoyl-ACP | cytosol | 1.1.1.0 | - | -
5-methyl-3-hydroxy-hexanoyl-ACP hydro-lyase | 5-methyl-3-hydroxy-hexanoyl-ACP → H2O + 5-methyl-trans-hex-2-enoyl-ACP | cytosol | 4.2.1.0 | - | -
5-methyl-trans-hex-2-enoyl-ACP:NAD+ oxidoreductase (A-specific) | NADH + H+ + 5-methyl-trans-hex-2-enoyl-ACP → NAD + 5-methyl-hexanoyl-ACP | cytosol | 1.3.1.0 | 1423824_._3_._peg_._445 | -
5-methyl-hexanoyl-ACP:malonyl-[acyl-carrier-protein] C-acyltransferase (decarboxylating) | Malonyl-acyl-carrierprotein- + 5-methyl-hexanoyl-ACP → CO2 + ACP + 7-methyl-3-oxo-octanoyl-ACP | cytosol | 2.3.1.0 | 1423824_._3_._peg_._435 and 1423824_._3_._peg_._439 | -
7-methyl-3-oxo-octanoyl-ACP:NADP+ oxidoreductase | NADPH + H+ + 7-methyl-3-oxo-octanoyl-ACP → NADP + 7-methyl-3-hydroxy-octanoyl-ACP | cytosol | 1.1.1.0 | - | -
7-methyl-3-hydroxy-octanoyl-ACP hydro-lyase | 7-methyl-3-hydroxy-octanoyl-ACP → H2O + 7-methyl-trans-oct-2-enoyl-ACP | cytosol | 4.2.1.0 | - | -
7-methyl-trans-oct-2-enoyl-ACP:NAD+ oxidoreductase (A-specific) | NADH + H+ + 7-methyl-trans-oct-2-enoyl-ACP → NAD + 7-methyl-octanoyl-ACP | cytosol | 1.3.1.0 | 1423824_._3_._peg_._445 | -
7-methyl-octanoyl-ACP:malonyl-[acyl-carrier-protein] C-acyltransferase (decarboxylating) | Malonyl-acyl-carrierprotein- + 7-methyl-octanoyl-ACP → CO2 + ACP + 9-methyl-3-oxo-decanoyl-ACP | cytosol | 2.3.1.0 | 1423824_._3_._peg_._435 and 1423824_._3_._peg_._439 | -
9-methyl-3-oxo-decanoyl-ACP:NADP+ oxidoreductase | NADPH + H+ + 9-methyl-3-oxo-decanoyl-ACP → NADP + 9-methyl-3-hydroxy-decanoyl-ACP | cytosol | 1.1.1.0 | - | -
9-methyl-3-hydroxy-decanoyl-ACP hydro-lyase | 9-methyl-3-hydroxy-decanoyl-ACP → H2O + 9-methyl-trans-dec-2-enoyl-ACP | cytosol | 4.2.1.0 | - | -
9-methyl-trans-dec-2-enoyl-ACP:NAD+ oxidoreductase (A-specific) | NADH + H+ + 9-methyl-trans-dec-2-enoyl-ACP → NAD + 9-methyl-decanoyl-ACP | cytosol | 1.3.1.0 | 1423824_._3_._peg_._445 | -
9-methyl-decanoyl-ACP:malonyl-[acyl-carrier-protein] C-acyltransferase (decarboxylating) | Malonyl-acyl-carrierprotein- + 9-methyl-decanoyl-ACP → CO2 + ACP + 11-methyl-3-oxo-dodecanoyl-ACP | cytosol | 2.3.1.0 | 1423824_._3_._peg_._435 and 1423824_._3_._peg_._439 | -
11-methyl-3-oxo-dodecanoyl-ACP:NADP+ oxidoreductase | NADPH + H+ + 11-methyl-3-oxo-dodecanoyl-ACP → NADP + 11-methyl-3-hydroxy-dodecanoyl-ACP | cytosol | 1.1.1.0 | - | -
11-methyl-3-hydroxy-dodecanoyl-ACP hydro-lyase | 11-methyl-3-hydroxy-dodecanoyl-ACP → H2O + 11-methyl-trans-dodec-2-enoyl-ACP | cytosol | 4.2.1.0 | - | -
11-methyl-trans-dodec-2-enoyl-ACP:NAD+ oxidoreductase (A-specific) | NADH + H+ + 11-methyl-trans-dodec-2-enoyl-ACP → NAD + 11-methyl-dodecanoyl-ACP | cytosol | 1.3.1.0 | 1423824_._3_._peg_._445 | -
11-methyl-dodecanoyl-ACP:malonyl-[acyl-carrier-protein] C-acyltransferase (decarboxylating) | Malonyl-acyl-carrierprotein- + 11-methyl-dodecanoyl-ACP → CO2 + ACP + 13-methyl-3-oxo-tetra-decanoyl-ACP | cytosol | 2.3.1.0 | 1423824_._3_._peg_._435 and 1423824_._3_._peg_._439 | -
13-methyl-3-oxo-tetra-decanoyl-ACP:NADP+ oxidoreductase | NADPH + H+ + 13-methyl-3-oxo-tetra-decanoyl-ACP → NADP + 13-methyl-3-hydroxy-tetra-decanoyl-ACP | cytosol | 1.1.1.0 | - | -
13-methyl-3-hydroxy-tetra-decanoyl-ACP hydro-lyase | 13-methyl-3-hydroxy-tetra-decanoyl-ACP → H2O + 13-methyl-trans-tetra-dec-2-enoyl-ACP | cytosol | 4.2.1.0 | - | -
13-methyl-trans-tetra-dec-2-enoyl-ACP:NAD+ oxidoreductase (A-specific) | NADH + H+ + 13-methyl-trans-tetra-dec-2-enoyl-ACP → NAD + 13-methyl-tetra-decanoyl-ACP | cytosol | 1.3.1.0 | 1423824_._3_._peg_._445 | -
13-methyl-tetra-decanoyl-ACP:malonyl-[acyl-carrier-protein] C-acyltransferase (decarboxylating) | Malonyl-acyl-carrierprotein- + 13-methyl-tetra-decanoyl-ACP → CO2 + ACP + 15-methyl-3-oxo-hexa-decanoyl-ACP | cytosol | 2.3.1.0 | 1423824_._3_._peg_._435 and 1423824_._3_._peg_._439 | -
15-methyl-3-oxo-hexa-decanoyl-ACP:NADP+ oxidoreductase | NADPH + H+ + 15-methyl-3-oxo-hexa-decanoyl-ACP → NADP + 15-methyl-3-hydroxy-hexa-decanoyl-ACP | cytosol | 1.1.1.0 | - | -
15-methyl-3-hydroxy-hexa-decanoyl-ACP hydro-lyase | 15-methyl-3-hydroxy-hexa-decanoyl-ACP → H2O + 15-methyl-trans-hexa-dec-2-enoyl-ACP | cytosol | 4.2.1.0 | - | -
15-methyl-trans-hexa-dec-2-enoyl-ACP:NAD+ oxidoreductase (A-specific) | NADH + H+ + 15-methyl-trans-hexa-dec-2-enoyl-ACP → NAD + 15-methyl-hexa-decanoyl-ACP | cytosol | 1.3.1.0 | 1423824_._3_._peg_._445 | -
4-methyl-3-oxo-hexanoyl-ACP:NADP+ oxidoreductase | NADPH + H+ + 4-methyl-3-oxo-hexanoyl-ACP → NADP + 4-methyl-3-hydroxy-hexanoyl-ACP | cytosol | 1.1.1.0 | - | -
4-methyl-3-hydroxy-hexanoyl-ACP hydro-lyase | 4-methyl-3-hydroxy-hexanoyl-ACP → H2O + 4-methyl-trans-hex-2-enoyl-ACP | cytosol | 4.2.1.0 | - | -
4-methyl-trans-hex-2-enoyl-ACP:NAD+ oxidoreductase (A-specific) | NADH + H+ + 4-methyl-trans-hex-2-enoyl-ACP → NAD + 4-methyl-hexanoyl-ACP | cytosol | 1.3.1.0 | 1423824_._3_._peg_._445 | -
4-methyl-hexanoyl-ACP:malonyl-[acyl-carrier-protein] C-acyltransferase (decarboxylating) | Malonyl-acyl-carrierprotein- + 4-methyl-hexanoyl-ACP → CO2 + ACP + 6-methyl-3-oxo-octanoyl-ACP | cytosol | 2.3.1.0 | 1423824_._3_._peg_._435 and 1423824_._3_._peg_._439 | -
6-methyl-3-oxo-octanoyl-ACP:NADP+ oxidoreductase | NADPH + H+ + 6-methyl-3-oxo-octanoyl-ACP → NADP + 6-methyl-3-hydroxy-octanoyl-ACP | cytosol | 1.1.1.0 | - | -
6-methyl-3-hydroxy-octanoyl-ACP hydro-lyase | 6-methyl-3-hydroxy-octanoyl-ACP → H2O + 6-methyl-trans-oct-2-enoyl-ACP | cytosol | 4.2.1.0 | - | -
6-methyl-trans-oct-2-enoyl-ACP:NAD+ oxidoreductase (A-specific) | NADH + H+ + 6-methyl-trans-oct-2-enoyl-ACP → NAD + 6-methyl-octanoyl-ACP | cytosol | 1.3.1.0 | 1423824_._3_._peg_._445 | -
6-methyl-octanoyl-ACP:malonyl-[acyl-carrier-protein] C-acyltransferase (decarboxylating) | Malonyl-acyl-carrierprotein- + 6-methyl-octanoyl-ACP → CO2 + ACP + 8-methyl-3-oxo-decanoyl-ACP | cytosol | 2.3.1.0 | 1423824_._3_._peg_._435 and 1423824_._3_._peg_._439 | -